# Terpenoid backbone biosynthesis - Brucella sp. 09RB8471
KEGG pathway brj00900
Organism: Brucella sp. 09RB8471 (Prokaryotes > Bacteria > Alphaproteobacteria > Brucella)
Genes are placed on KEGG's reference pathway by orthology. The organism may not use every step.
Class: Metabolism > Metabolism of terpenoids and polyketides

Terpenoids, also known as isoprenoids, are a large class of natural products consisting of isoprene (C5) units. There are two biosynthetic pathways, the mevalonate pathway and the non-mevalonate pathway or the MEP/DOXP pathway, for the terpenoid building blocks: isopentenyl diphosphate (IPP) and dimethylallyl diphosphate (DMAPP). The action of prenyltransferases then generates higher-order building blocks: geranyl diphosphate (GPP), farsenyl diphosphate (FPP), and geranylgeranyl diphosphate (GGPP), which are the precursors of monoterpenoids (C10), sesquiterpenoids (C15), and diterpenoids (C20), respectively. Condensation of these building blocks gives rise to the precursors of sterols (C30) and carotenoids (C40). The MEP/DOXP pathway is absent in higher animals and fungi, but in green plants the MEP/DOXP and mevalonate pathways co-exist in separate cellular compartments. The MEP/DOXP pathway, operating in the plastids, is responsible for the formation of essential oil monoterpenes and linalyl acetate, some sesquiterpenes, diterpenes, and carotenoids and phytol. The mevalonate pathway, operating in the cytosol, gives rise to triterpenes, sterols, and most sesquiterpenes.

C5 isoprenoid biosynthesis, non-mevalonate pathway (module M00096, partly present)
1. D-Glyceraldehyde 3-phosphate + Pyruvate <=> 1-Deoxy-D-xylulose 5-phosphate. Pyruvate + D-Glyceraldehyde 3-phosphate <=> 1-Deoxy-D-xylulose 5-phosphate + CO2 (R05636, EC 2.2.1.7). Catalysed by 1-deoxy-D-xylulose-5-phosphate synthase: BKD03_08620.
2. 1-Deoxy-D-xylulose 5-phosphate => 2-C-Methyl-D-erythritol 4-phosphate. Reaction R05688. No gene is listed for this step.
3. 2-C-Methyl-D-erythritol 4-phosphate => 4-(Cytidine 5'-diphospho)-2-C-methyl-D-erythritol. 2-C-Methyl-D-erythritol 4-phosphate + CTP <=> 4-(Cytidine 5'-diphospho)-2-C-methyl-D-erythritol + Diphosphate (R05633, EC 2.7.7.60). Catalysed by 2-C-methyl-D-erythritol 4-phosphate cytidylyltransferase / 2-C-methyl-D-erythritol 2,4-cyclodiphosphate synthase: ispDF (BKD03_06240).
4. 4-(Cytidine 5'-diphospho)-2-C-methyl-D-erythritol => 2-Phospho-4-(cytidine 5'-diphospho)-2-C-methyl-D-erythritol. 4-(Cytidine 5'-diphospho)-2-C-methyl-D-erythritol + ATP <=> 2-Phospho-4-(cytidine 5'-diphospho)-2-C-methyl-D-erythritol + ADP (R05634, EC 2.7.1.148). Catalysed by 4-diphosphocytidyl-2-C-methyl-D-erythritol kinase: BKD03_08815.
5. 2-Phospho-4-(cytidine 5'-diphospho)-2-C-methyl-D-erythritol => 2-C-Methyl-D-erythritol 2,4-cyclodiphosphate. 2-Phospho-4-(cytidine 5'-diphospho)-2-C-methyl-D-erythritol <=> 2-C-Methyl-D-erythritol 2,4-cyclodiphosphate + CMP (R05637, EC 4.6.1.12). Catalysed by 2-C-methyl-D-erythritol 4-phosphate cytidylyltransferase / 2-C-methyl-D-erythritol 2,4-cyclodiphosphate synthase: ispDF.
6. 2-C-Methyl-D-erythritol 2,4-cyclodiphosphate => 1-Hydroxy-2-methyl-2-butenyl 4-diphosphate. 2-C-Methyl-D-erythritol 2,4-cyclodiphosphate + 2 Reduced ferredoxin <=> 1-Hydroxy-2-methyl-2-butenyl 4-diphosphate + H2O + 2 Oxidized ferredoxin (R08689, EC 1.17.7.1). Catalysed by (E)-4-hydroxy-3-methylbut-2-enyl-diphosphate synthase: BKD03_12960. Alternatively: 1-Hydroxy-2-methyl-2-butenyl 4-diphosphate + H2O + Oxidized flavodoxin <=> 2-C-Methyl-D-erythritol 2,4-cyclodiphosphate + Reduced flavodoxin (R10859, EC 1.17.7.3). Catalysed by (E)-4-hydroxy-3-methylbut-2-enyl-diphosphate synthase: BKD03_12960.
7. 1-Hydroxy-2-methyl-2-butenyl 4-diphosphate => Isopentenyl diphosphate. 1-Hydroxy-2-methyl-2-butenyl 4-diphosphate + 2 Reduced ferredoxin + 2 H+ <=> Isopentenyl diphosphate + 2 Oxidized ferredoxin + H2O (R05884, EC 1.17.7.4). Catalysed by 4-hydroxy-3-methylbut-2-en-1-yl diphosphate reductase: BKD03_08405.
8. Isopentenyl diphosphate <=> Dimethylallyl diphosphate. Reaction R01123. No gene is listed for this step.

C10-C20 isoprenoid biosynthesis, bacteria (module M00364, partly present)
1. Dimethylallyl diphosphate + Isopentenyl diphosphate => Geranyl diphosphate. Dimethylallyl diphosphate + Isopentenyl diphosphate <=> Diphosphate + Geranyl diphosphate (R01658, EC 2.5.1.1). Catalysed by farnesyl diphosphate synthase: BKD03_12965.
2. Geranyl diphosphate + Isopentenyl diphosphate => trans,trans-Farnesyl diphosphate. Geranyl diphosphate + Isopentenyl diphosphate <=> Diphosphate + trans,trans-Farnesyl diphosphate (R02003, EC 2.5.1.10). Catalysed by farnesyl diphosphate synthase: BKD03_12965.
3. trans,trans-Farnesyl diphosphate + Isopentenyl diphosphate => Geranylgeranyl diphosphate. Reaction R02061. No gene is listed for this step.

Further reactions
- Acetyl-CoA <=> Acetoacetyl-CoA. 2 Acetyl-CoA <=> CoA + Acetoacetyl-CoA (R00238, EC 2.3.1.9). Catalysed by acetyl-CoA C-acetyltransferase: BKD03_02995, BKD03_04725.
- trans-Anhydromevalonate 5-phosphate => Isopentenyl phosphate. trans-Anhydromevalonate 5-phosphate <=> Isopentenyl phosphate + CO2 (R12895, EC 4.1.1.126). Catalysed by flavin prenyltransferase: BKD03_04985.
- 1-Hydroxy-2-methyl-2-butenyl 4-diphosphate => Dimethylallyl diphosphate. Dimethylallyl diphosphate + 2 Oxidized ferredoxin + H2O <=> 1-Hydroxy-2-methyl-2-butenyl 4-diphosphate + 2 Reduced ferredoxin + 2 H+ (R08210, EC 1.17.7.4). Catalysed by 4-hydroxy-3-methylbut-2-en-1-yl diphosphate reductase: BKD03_08405.
- trans,trans-Farnesyl diphosphate => di-trans,poly-cis-Undecaprenyl diphosphate. trans,trans-Farnesyl diphosphate + 8 Isopentenyl diphosphate <=> di-trans,poly-cis-Undecaprenyl diphosphate + 8 Diphosphate (R06447, EC 2.5.1.31). Catalysed by undecaprenyl diphosphate synthase: BKD03_16320.
- trans,trans-Farnesyl diphosphate => all-trans-Octaprenyl diphosphate. trans,trans-Farnesyl diphosphate + 5 Isopentenyl diphosphate <=> all-trans-Octaprenyl diphosphate + 5 Diphosphate (R09248, EC 2.5.1.90). Catalysed by octaprenyl-diphosphate synthase: BKD03_08775.

Compounds on the reference map, across all species
Pyruvate; Acetyl-CoA; D-Glyceraldehyde 3-phosphate; Isopentenyl diphosphate; Dimethylallyl diphosphate; Acetoacetyl-CoA; Geranyl diphosphate; Geranylgeranyl diphosphate; (S)-3-Hydroxy-3-methylglutaryl-CoA; (R)-Mevalonate; trans,trans-Farnesyl diphosphate; (R)-5-Phosphomevalonate; (2E,6E)-Farnesol; (R)-5-Diphosphomevalonate; all-trans-Hexaprenyl diphosphate; cis-1,4-Polyisoprene; 2-trans,6-trans-Farnesal; all-trans-Nonaprenyl diphosphate; all-trans-Octaprenyl diphosphate; all-trans-Heptaprenyl diphosphate; Protein C-terminal S-farnesyl-L-cysteine; di-trans,poly-cis-Undecaprenyl diphosphate; Protein C-terminal S-farnesyl-L-cysteine methyl ester; Phytyl diphosphate; ditrans,polycis-Polyprenyl diphosphate; Polyprenol; 2-C-Methyl-D-erythritol 4-phosphate; 4-(Cytidine 5'-diphospho)-2-C-methyl-D-erythritol; 2-Phospho-4-(cytidine 5'-diphospho)-2-C-methyl-D-erythritol; 1-Deoxy-D-xylulose 5-phosphate; 2-C-Methyl-D-erythritol 2,4-cyclodiphosphate; 1-Hydroxy-2-methyl-2-butenyl 4-diphosphate; Isoprene; 2-cis,6-trans-Farnesyl diphosphate; all-trans-Decaprenyl diphosphate; trans,octacis-Decaprenyl diphosphate; Farnesylcysteine; 2-cis,6-cis-Farnesyl diphosphate; tritrans,heptacis-Undecaprenyl diphosphate; trans,polycis-Polyprenyl diphosphate; S-Farnesyl protein; trans,trans-Farnesyl phosphate; Isopentenyl phosphate; (R)-Mevalonate 3-phosphate; (R)-Mevalonate 3,5-bisphosphate; trans-Anhydromevalonate 5-phosphate

Related pathways
- Glycolysis / Gluconeogenesis; Ubiquinone and other terpenoid-quinone biosynthesis; Cysteine and methionine metabolism; Carotenoid biosynthesis
